blankName (saracardoso/Metabolic_Models): Galactose metabolism
Organism: Homo sapiens
21 reactions and 29 genes.

- ATP + galactose → ADP + alpha-D-galactose-1-phosphate + H+ in the cytosol. MAR04130 (EC 2.7.1.6), encoded by GALK1 or GALK2. MetaNetX MNXR99985.
- glucose-1-phosphate + UDP-galactose ⇌ alpha-D-galactose-1-phosphate + UDP-glucose in the cytosol. MAR04131 (EC 2.7.7.12), encoded by GALT. KEGG R00955; MetaNetX MNXR105090.
- alpha-D-galactose-1-phosphate + H+ + UTP → PPi + UDP-galactose in the cytosol. MAR08767 (EC 2.7.7.12), encoded by GALT. KEGG R00502; MetaNetX MNXR100027.
- UDP-galactose ⇌ UDP-glucose in the cytosol. MAR04128 (EC 5.1.3.2), encoded by GALE. PMID 191453, 845161. KEGG R00291; MetaNetX MNXR105057.
- galactose-1-phosphate + UDP-glucose → glucose-1-phosphate + UDP-galactose in the cytosol. MAR04132 (EC 2.7.7.12), encoded by GALT. PMID 10993714. KEGG R00955; MetaNetX MNXR105090.
- glucose-1-phosphate + H+ + UTP → PPi + UDP-glucose in the cytosol. MAR03944 (EC 2.7.7.9), encoded by UGP2. PMID 223665, 4433565, 4436332, 6318818, 6320876, 8612650. KEGG R00289; MetaNetX MNXR100022.
- H2O + sucrose → fructose + glucose in the extracellular. MAR04303 (EC 3.2.1.10, 3.2.1.20, 3.2.1.48), encoded by SI or GAA or GANC or MGAM. PMID 12055199. KEGG R00801; MetaNetX MNXR104638.
- 3-keto-beta-D-galactose + glucose ⇌ 3-ketolactose + H2O in the extracellular. MAR04832 (EC 3.2.1.23), encoded by LCT and GLB1L and GLB1 and TMPPE. PMID 3109378. KEGG R04783; MetaNetX MNXR105374, MNXR109113.
- lactose + NAD+ ⇌ 3-ketolactose + H+ + NADH in the extracellular. MAR04831 (EC 1.1.99.13), no gene assigned. KEGG R01680; MetaNetX MNXR107115.
- ATP + galactose → ADP + galactose-1-phosphate + H+ in the cytosol. MAR04414 (EC 2.7.1.6), encoded by GALK1 or GALK2 or FAM227B. PMID 8908517. KEGG R01092; MetaNetX MNXR99985.
- H2O + lactose → galactose + glucose in the extracellular. MAR04415 (EC 3.2.1.23, 3.2.1.108), encoded by LCT and GLB1L and GLB1 and TMPPE. PMID 6786877. KEGG R01100; MetaNetX MNXR101000.
- galactosylglycerol + H2O → galactose + glycerol in the extracellular. MAR04416 (EC 3.2.1.22, 3.2.1.23), encoded by GLA or GLB1 or RPL36A. PMID 3569296. KEGG R01104; MetaNetX MNXR100115.
- glucose + UDP-galactose → H+ + lactose + UDP in the Golgi apparatus. MAR07674 (EC 2.4.1.22), encoded by B4GALT1 or B4GALT2 or LALBA. KEGG R00503; MetaNetX MNXR105080. Closed in the default model.
- ATP + D-tagatose → ADP + D-tagatose-6-phosphate + H+ in the cytosol. MAR08761 (EC 2.7.1.3), encoded by KHK. KEGG R02927; MetaNetX MNXR100938.
- CDP + H+ + tagatose-1,6-bisphosphate ⇌ CTP + D-tagatose-6-phosphate in the cytosol. MAR04774 (EC 2.7.1.11), encoded by PFKP or PFKL or PFKM. PMID 131802, 1810251, 193556, 2987258, 6091737. KEGG R03237; MetaNetX MNXR105355, MNXR108039.
- D-tagatose-6-phosphate + ITP ⇌ H+ + IDP + tagatose-1,6-bisphosphate in the cytosol. MAR04775 (EC 2.7.1.11), encoded by PFKP or PFKL or PFKM. PMID 131802, 1810251. KEGG R03239; MetaNetX MNXR105356, MNXR108041.
- D-tagatose-6-phosphate ⇌ DHAP + glyceraldehyde in the cytosol. MAR08762 (EC 4.1.2.13), encoded by ALDOC or ALDOB or ALDOA or LOC112694756. MetaNetX MNXR99466.
- D-Tagatose 1-Phosphate ⇌ DHAP + glyceraldehyde in the cytosol. D-Tagatose 1-Phosphate D-Glyceraldehyde-3-Phosphate-Lyase (EC 4.1.2.13), encoded by ALDOB. PMID 2996495, 6284103, 6298387. MetaNetX MNXR99463.
- H2O + lactose → galactose + glucose in the lysosome. MAR08764 (EC 3.2.1.108), encoded by LCT. KEGG R06114; MetaNetX MNXR101000. Closed in the default model.
- galactose + H+ + NADPH ⇌ galactitol + NADP+ in the cytosol. MAR08766 (EC 1.1.1.21), encoded by AKR1B1 or AKR1B10. KEGG R01095; MetaNetX MNXR100012.
- ATP + D-tagatose → ADP + H+ + D-Tagatose 1-Phosphate in the cytosol. Ketohexokinase (D-Tagatose) (EC 2.7.1.3), encoded by KHK. PMID 2996495, 6284103, 6298387. MetaNetX MNXR100938.